One subsystem of allOutput (diCenzo-GC/S_meliloti_pSymA_swapping), a genome-scale metabolic model of an organism or community that the file does not name: 16 reactions and 31 genes.
The model file names no subsystems; reactions are grouped by the subsystem or pathway that their identifiers have in BiGG, VMH, KEGG or MetaCyc, so a group may be only a fragment of its pathway.

1. 1-(5-Phospho-D-ribosyl)-ATP:pyrophosphate phosphoribosyl-transferase, EC 2.4.2.17
   ATP + PRPP -> PPi + Phosphoribosyl-ATP  (cytosol)
   Genes: Annotated_BL225C.CDS.7546 and Annotated_BL225C.CDS.7545

2. Phosphoribosyl-ATP pyrophosphohydrolase, EC 3.6.1.31
   H2O + Phosphoribosyl-ATP -> PPi + Phosphoribosyl-AMP  (cytosol)
   Genes: Annotated_BL225C.CDS.10292 and Annotated_BL225C.CDS.8188

3. 1-(5-phospho-D-ribosyl)-AMP 1,6-hydrolase, EC 3.5.4.19
   H2O + Phosphoribosyl-AMP <-> phosphoribosylformiminoaicar-phosphate  (cytosol)
   Genes: Annotated_BL225C.CDS.10292 and Annotated_BL225C.CDS.8188

4. N-(5'-Phospho-D-ribosylformimino)-5-amino-1-, EC 5.3.1.16
   phosphoribosylformiminoaicar-phosphate <-> phosphoribulosylformimino-AICAR-phosphate  (cytosol)
   Genes: Annotated_BL225C.CDS.10294

5. Imidazole-glycerol-3-phosphate synthase, EC 2.4.2.-, 4.1.3.-, 4.3.2.10
   L-Glutamine + phosphoribulosylformimino-AICAR-phosphate -> H+ + L-Glutamate + D-erythro-imidazol-glycerol-phosphate + AICAR  (cytosol)
   Genes: Annotated_BL225C.CDS.10293 and Annotated_BL225C.CDS.10295

6. N-Formyl-L-glutamate amidohydrolase, EC 3.5.1.68
   H2O + N-Formyl-L-glutamate <-> L-Glutamate + Formate  (cytosol)
   Genes: Annotated_BL225C.CDS.12560 or (Annotated_BL225C.CDS.11237 or Annotated_BL225C.CDS.11222 or Annotated_BL225C.CDS.8848)

7. 5-Amino-2-oxopentanoate:2-oxoglutarate aminotransferase, EC 2.6.1.9
   2-Oxoglutarate + L-histidinol-phosphate <-> L-Glutamate + imidazole acetol-phosphate  (cytosol)
   Genes: Annotated_BL225C.CDS.10175 and (Annotated_BL225C.CDS.7813 or Annotated_BL225C.CDS.9625 or Annotated_BL225C.CDS.11992)

8. D-erythro-1-(Imidazol-4-yl)glycerol 3-phosphate hydro-lyase, EC 4.2.1.19
   D-erythro-imidazol-glycerol-phosphate -> H2O + imidazole acetol-phosphate  (cytosol)
   Genes: Annotated_BL225C.CDS.10297

9. 4-imidazolone-5-propanoate amidohydrolase, EC 3.5.2.7
   H2O + 4-Imidazolone-5-propanoate -> N-Formimino-L-glutamate  (cytosol)
   Genes: Annotated_BL225C.CDS.12558

10. N-Formimino-L-glutamate iminohydrolase, EC 3.5.3.13
   H2O + N-Formimino-L-glutamate <-> NH3 + N-Formyl-L-glutamate  (cytosol)
   Genes: Annotated_BL225C.CDS.9662

11. 4,5-Dihydro-4-oxo-5-imidazolepropanoate hydro-lyase, EC 4.2.1.49
   4-Imidazolone-5-propanoate <-> H2O + Urocanate  (cytosol)
   Genes: Annotated_BL225C.CDS.12561

12. L-Histidinol-phosphate phosphohydrolase, EC 3.1.3.15
   H2O + L-histidinol-phosphate -> H+ + Phosphate + L-Histidinol  (cytosol)
   Genes: (Annotated_BL225C.CDS.11962 or Annotated_BL225C.CDS.9787) or (Annotated_BL225C.CDS.2863)

13. L-Histidinol:NAD+ oxidoreductase, EC 1.1.1.23
   NAD + L-Histidinol <-> NADH + H+ + L-Histidinal  (cytosol)
   Genes: Annotated_BL225C.CDS.11986 or Annotated_BL225C.CDS.7360

14. L-Histidinal:NAD+ oxidoreductase, EC 1.1.1.23
   NAD + H2O + L-Histidinal -> NADH + 2 H+ + L-Histidine  (cytosol)
   Genes: Annotated_BL225C.CDS.11986 or Annotated_BL225C.CDS.7360

15. L-Histidine ammonia-lyase, EC 4.3.1.3
   L-Histidine -> NH3 + Urocanate  (cytosol)
   Genes: Annotated_BL225C.CDS.12559 or Annotated_BL225C.CDS.9666 or Annotated_BL225C.CDS.12041

16. Imidazole acetaldehyde:NAD+ oxidoreductase, EC 1.2.1.3
   NAD + H2O + Imidazole acetaldehyde -> NADH + 2 H+ + 4-Imidazoleacetate  (cytosol)
   Genes: (Annotated_BL225C.CDS.11514 or Annotated_BL225C.CDS.11056) or (Annotated_BL225C.CDS.4108 or Annotated_BL225C.CDS.4109)

Genes: Annotated_BL225C.CDS.12560, Annotated_BL225C.CDS.11237, Annotated_BL225C.CDS.11222, Annotated_BL225C.CDS.8848, Annotated_BL225C.CDS.7546, Annotated_BL225C.CDS.7545, Annotated_BL225C.CDS.11986, Annotated_BL225C.CDS.7360, Annotated_BL225C.CDS.12559, Annotated_BL225C.CDS.9666, Annotated_BL225C.CDS.12041, Annotated_BL225C.CDS.9662, Annotated_BL225C.CDS.12558, Annotated_BL225C.CDS.12561, Annotated_BL225C.CDS.11962, Annotated_BL225C.CDS.9787, Annotated_BL225C.CDS.2863, Annotated_BL225C.CDS.10175, Annotated_BL225C.CDS.7813, Annotated_BL225C.CDS.9625, Annotated_BL225C.CDS.11992, Annotated_BL225C.CDS.10297, Annotated_BL225C.CDS.10292, Annotated_BL225C.CDS.8188, Annotated_BL225C.CDS.11514, Annotated_BL225C.CDS.11056, Annotated_BL225C.CDS.4108, Annotated_BL225C.CDS.4109, Annotated_BL225C.CDS.10293, Annotated_BL225C.CDS.10295, Annotated_BL225C.CDS.10294

Subsystem: Histidine metabolism